iFF708 (Sophlechim/Modelagem-in-silico-de-plataformas-microbianas-em-escala-gen-mica): Fatty acid biosynthesis
Organism: Saccharomyces cerevisiae S288C
6 reactions and 5 genes.

1. Acetyl-CoA acetyltransferase (ERG10_1), EC 2.3.1.9
   2 acetyl-CoA_C23H38N7O17P3S <-> coenzyme A_C21H36N7O16P3S + acetoacetyl-CoA_C25H40N7O18P3S  (cytosol)
   Genes: ERG10

2. Long-chain-fatty-acid--CoA ligase 1 (FAA1), EC 6.2.1.3
   long-chain carboxylate_C3H5O2R + coenzyme A_C21H36N7O16P3S + ATP_C10H16N5O13P3 <-> diphosphate_H4O7P2 + AMP_C10H14N5O7P + acyl CoAs  (cytosol)
   Genes: FAA1

3. Long-chain-fatty-acid--CoA ligase 2 (FAA2), EC 6.2.1.3
   long-chain carboxylate_C3H5O2R + coenzyme A_C21H36N7O16P3S + ATP_C10H16N5O13P3 <-> diphosphate_H4O7P2 + AMP_C10H14N5O7P + acyl CoAs  (cytosol)
   Genes: FAA2

4. Long-chain-fatty-acid--CoA ligase 3 (FAA3), EC 6.2.1.3
   long-chain carboxylate_C3H5O2R + coenzyme A_C21H36N7O16P3S + ATP_C10H16N5O13P3 <-> diphosphate_H4O7P2 + AMP_C10H14N5O7P + acyl CoAs  (cytosol)
   Genes: FAA3

5. Long-chain-fatty-acid--CoA ligase 4 (FAA4), EC 6.2.1.3
   long-chain carboxylate_C3H5O2R + coenzyme A_C21H36N7O16P3S + ATP_C10H16N5O13P3 <-> diphosphate_H4O7P2 + AMP_C10H14N5O7P + acyl CoAs  (cytosol)
   Genes: FAA4

6. Acetyl-CoA acetyltransferase (ERG10_2), EC 2.3.1.9
   2 acetyl-CoA_C23H38N7O17P3S <-> acetoacetyl-CoA_C25H40N7O18P3S + coenzyme A_C21H36N7O16P3S  (mitochondrion)
   Genes: ERG10